A KEGG organism pathway
Organism: Helicobacter pylori India7 (Prokaryotes > Bacteria > Campylobacterota > Helicobacter)
Projected from a reference pathway through KEGG orthologs, so not all of it need apply to this organism.

[Reaction sequence 1]
Step 1: Pimeloyl-[acyl-carrier protein] => 8-Amino-7-oxononanoate. Pimeloyl-[acyl-carrier protein] + L-Alanine <=> 8-Amino-7-oxononanoate + Acyl-carrier protein + CO2 (R10124, EC 2.3.1.47). Catalysed by 8-amino-7-oxononanoate synthase: HPIN_03680.
Step 2: New starting compound: Pimeloyl-CoA => 8-Amino-7-oxononanoate. Pimeloyl-CoA + L-Alanine <=> 8-Amino-7-oxononanoate + CoA + CO2 (R03210, EC 2.3.1.47). Catalysed by 8-amino-7-oxononanoate synthase: HPIN_03680.
Step 3: 8-Amino-7-oxononanoate => 7,8-Diaminononanoate. S-Adenosyl-L-methionine + 8-Amino-7-oxononanoate <=> S-Adenosyl-4-methylthio-2-oxobutanoate + 7,8-Diaminononanoate (R03231, EC 2.6.1.62). Catalysed by adenosylmethionine---8-amino-7-oxononanoate aminotransferase: HPIN_04980.
Step 4: 7,8-Diaminononanoate => Dethiobiotin. ATP + 7,8-Diaminononanoate + CO2 <=> ADP + Orthophosphate + Dethiobiotin (R03182, EC 6.3.3.3). Catalysed by dethiobiotin synthetase: HPIN_00130.
Step 5: Dethiobiotin => Biotin. Dethiobiotin + Sulfur donor + 2 S-Adenosyl-L-methionine + 2 e- + 2 H+ <=> Biotin + 2 L-Methionine + 2 5'-Deoxyadenosine (R01078, EC 2.8.1.6). Catalysed by biotin synthase: HPIN_07275.

[Reaction sequence 2 (genes listed for only part of it)]
Step 1: Malonyl-[acyl-carrier protein] => Malonyl-[acp] methyl ester. S-Adenosyl-L-methionine + Malonyl-[acyl-carrier protein] <=> S-Adenosyl-L-homocysteine + Malonyl-[acp] methyl ester (R09543, EC 2.1.1.197). Catalysed by malonyl-CoA O-methyltransferase: HPIN_06625.
Step 2: Malonyl-[acp] methyl ester => 3-Ketoglutaryl-[acp] methyl ester. Malonyl-[acp] methyl ester + Malonyl-[acyl-carrier protein] <=> 3-Ketoglutaryl-[acp] methyl ester + CO2 + Acyl-carrier protein (R10115, EC 2.3.1.179). Catalysed by 3-oxoacyl-[acyl-carrier-protein] synthase II: HPIN_04080.
Step 3: 3-Ketoglutaryl-[acp] methyl ester => 3-Hydroxyglutaryl-[acp] methyl ester. 3-Ketoglutaryl-[acp] methyl ester + NADPH + H+ <=> 3-Hydroxyglutaryl-[acp] methyl ester + NADP+ (R10116, EC 1.1.1.100). Catalysed by 3-oxoacyl-[acyl-carrier protein] reductase: fabG (HPIN_04070).
Step 4: 3-Hydroxyglutaryl-[acp] methyl ester => Enoylglutaryl-[acp] methyl ester. 3-Hydroxyglutaryl-[acp] methyl ester <=> Enoylglutaryl-[acp] methyl ester + H2O (R10117, EC 4.2.1.59). Catalysed by 3-hydroxyacyl-[acyl-carrier-protein] dehydratase: fabZ (HPIN_07225).
Step 5: Enoylglutaryl-[acp] methyl ester => Glutaryl-[acp] methyl ester. Enoylglutaryl-[acp] methyl ester + NADPH + H+ <=> Glutaryl-[acp] methyl ester + NADP+ (R10118, EC 1.3.1.10). Catalysed by enoyl-[acyl-carrier protein] reductase I: HPIN_06165.
Step 6: Glutaryl-[acp] methyl ester => 3-Ketopimeloyl-[acp] methyl ester. Glutaryl-[acp] methyl ester + Malonyl-[acyl-carrier protein] <=> 3-Ketopimeloyl-[acp] methyl ester + CO2 + Acyl-carrier protein (R10119, EC 2.3.1.179). Catalysed by 3-oxoacyl-[acyl-carrier-protein] synthase II: HPIN_04080.
Step 7: 3-Ketopimeloyl-[acp] methyl ester => 3-Hydroxypimeloyl-[acp] methyl ester. 3-Ketopimeloyl-[acp] methyl ester + NADPH + H+ <=> 3-Hydroxypimeloyl-[acp] methyl ester + NADP+ (R10120, EC 1.1.1.100). Catalysed by 3-oxoacyl-[acyl-carrier protein] reductase: fabG.
Step 8: 3-Hydroxypimeloyl-[acp] methyl ester => Enoylpimeloyl-[acp] methyl ester. 3-Hydroxypimeloyl-[acp] methyl ester <=> Enoylpimeloyl-[acp] methyl ester + H2O (R10121, EC 4.2.1.59). Catalysed by 3-hydroxyacyl-[acyl-carrier-protein] dehydratase: fabZ.
Step 9: Enoylpimeloyl-[acp] methyl ester => Pimeloyl-[acyl-carrier protein] methyl ester. Enoylpimeloyl-[acp] methyl ester + NADPH + H+ <=> Pimeloyl-[acyl-carrier protein] methyl ester + NADP+ (R10122, EC 1.3.1.10). Catalysed by enoyl-[acyl-carrier protein] reductase I: HPIN_06165.
Step 10: Pimeloyl-[acyl-carrier protein] methyl ester => Pimeloyl-[acyl-carrier protein]. Reaction R09725. No gene is listed for this step.

[Further reactions]
- 8-Amino-7-(carboxyamino)nonanoate => Dethiobiotin. 8-Amino-7-(carboxyamino)nonanoate + ATP <=> Dethiobiotin + ADP + Orthophosphate (R12934, EC 6.3.3.3). Catalysed by dethiobiotin synthetase: HPIN_00130.
- Biotin => Biotinyl-5'-AMP. ATP + Biotin <=> Diphosphate + Biotinyl-5'-AMP (R01074, EC 6.3.4.15). Catalysed by BirA family transcriptional regulator, biotin operon repressor / biotin---[acetyl-CoA-carboxylase] ligase: HPIN_05655.
- Biotinyl-5'-AMP => Holo-[carboxylase]. Biotinyl-5'-AMP + Apo-[carboxylase] <=> AMP + Holo-[carboxylase] (R05145, EC 6.3.4.15). Catalysed by BirA family transcriptional regulator, biotin operon repressor / biotin---[acetyl-CoA-carboxylase] ligase: HPIN_05655.

The pathway described above: Biotin metabolism - Helicobacter pylori India7
KEGG pathway hpn00780
Class: Metabolism > Metabolism of cofactors and vitamins

[Modules complete in this genome]
- Biotin biosynthesis, pimeloyl-ACP/CoA => biotin (M00123)
